KBase model GCF_000007025.1: Fatty acid elongation
Organism: Rickettsia conorii str. Malish 7
11 reactions and 4 genes.
The model file names no subsystems; reactions are grouped by the subsystem or pathway that their identifiers have in BiGG, VMH, KEGG or MetaCyc, so a group may be only a fragment of its pathway.

reaction | equation | compartment | EC | gene rule | PMID
rxn03239_c0: (S)-3-Hydroxyhexadecanoyl-CoA:NAD+ oxidoreductase | NAD + (S)-3-Hydroxyhexadecanoyl-CoA ⇌ NADH + H+ + 3-Oxopalmitoyl-CoA | cytosol | 1.1.1.211, 1.1.1.35 | RC_RS04195 and RC_RS04200 and RC_RS04205 and RC_RS04190 | -
rxn03245_c0: (S)-Hydroxydecanoyl-CoA hydro-lyase | (S)-Hydroxydecanoyl-CoA ⇌ H2O + (2E)-Decenoyl-CoA | cytosol | 4.2.1.17, 4.2.1.74 | RC_RS04195 and RC_RS04200 and RC_RS04205 and RC_RS04190 | -
rxn02911_c0: (S)-3-Hydroxydodecanoyl-CoA hydro-lyase | (S)-3-Hydroxydodecanoyl-CoA ⇌ H2O + (2E)-Dodecenoyl-CoA | cytosol | 4.2.1.17, 4.2.1.74 | RC_RS04205 and RC_RS04200 and RC_RS04195 and RC_RS04190 | -
rxn06777_c0: (S)-3-Hydroxytetradecanoyl-CoA:NAD+ oxidoreductase | NAD + (S)-3-Hydroxytetradecanoyl-CoA ⇌ NADH + H+ + 3-Oxotetradecanoyl-CoA | cytosol | 1.1.1.211, 1.1.1.35 | RC_RS04205 and RC_RS04200 and RC_RS04195 and RC_RS04190 | -
rxn03240_c0: (S)-3-Hydroxyhexadecanoyl-CoA hydro-lyase | (S)-3-Hydroxyhexadecanoyl-CoA ⇌ H2O + (2E)-Hexadecenoyl-CoA | cytosol | 4.2.1.17, 4.2.1.74 | RC_RS04205 and RC_RS04200 and RC_RS04195 and RC_RS04190 | -
rxn03244_c0: (S)-Hydroxydecanoyl-CoA:NAD+ oxidoreductase | NAD + (S)-Hydroxydecanoyl-CoA ⇌ NADH + H+ + 3-Oxodecanoyl-CoA | cytosol | 1.1.1.211, 1.1.1.35 | RC_RS04205 and RC_RS04200 and RC_RS04195 and RC_RS04190 | -
rxn03247_c0: (S)-Hydroxyoctanoyl-CoA hydro-lyase | (S)-Hydroxyoctanoyl-CoA ⇌ H2O + (2E)-Octenoyl-CoA | cytosol | 4.2.1.17, 4.2.1.74 | RC_RS04205 and RC_RS04200 and RC_RS04195 and RC_RS04190 | -
rxn03249_c0: (S)-Hydroxyhexanoyl-CoA:NAD+ oxidoreductase | NAD + (S)-Hydroxyhexanoyl-CoA ⇌ NADH + H+ + 3-Oxohexanoyl-CoA | cytosol | 1.1.1.211, 1.1.1.35 | RC_RS04195 and RC_RS04200 and RC_RS04205 and RC_RS04190 | -
rxn03242_c0: (S)-3-Hydroxydodecanoyl-CoA:NAD+ oxidoreductase | NAD + (S)-3-Hydroxydodecanoyl-CoA ⇌ NADH + H+ + 3-Oxododecanoyl-CoA | cytosol | 1.1.1.211, 1.1.1.35 | RC_RS04195 and RC_RS04200 and RC_RS04205 and RC_RS04190 | -
rxn03241_c0: (S)-3-Hydroxytetradecanoyl-CoA hydro-lyase | (S)-3-Hydroxytetradecanoyl-CoA ⇌ H2O + (2E)-Tetradecenoyl-CoA | cytosol | 4.2.1.17, 4.2.1.74 | RC_RS04205 and RC_RS04200 and RC_RS04195 and RC_RS04190 | -
rxn03246_c0: (S)-Hydroxyoctanoyl-CoA:NAD+ oxidoreductase | NAD + (S)-Hydroxyoctanoyl-CoA ⇌ NADH + H+ + 3-Oxooctanoyl-CoA | cytosol | 1.1.1.211, 1.1.1.35 | RC_RS04205 and RC_RS04200 and RC_RS04195 and RC_RS04190 | -